A KEGG organism pathway
Organism: Bathymodiolus thermophilus thioautotrophic gill symbiont (Prokaryotes > Bacteria > other Gammaproteobacteria > unclassified Gammaproteobacteria)
Projected from a reference pathway through KEGG orthologs, so not all of it need apply to this organism.

## Reaction sequence 1
Step 1: D-Fructose 6-phosphate => D-Glucosamine 6-phosphate. L-Glutamine + D-Fructose 6-phosphate <=> L-Glutamate + D-Glucosamine 6-phosphate (R00768, EC 2.6.1.16). Catalysed by glutamine---fructose-6-phosphate transaminase (isomerizing): MS2017_1768.
Step 2: D-Glucosamine 6-phosphate => alpha-D-Glucosamine 1-phosphate. alpha-D-Glucosamine 1-phosphate <=> D-Glucosamine 6-phosphate (R02060, EC 5.4.2.10). Catalysed by phosphoglucosamine mutase: MS2017_1933.
Step 3: alpha-D-Glucosamine 1-phosphate => N-Acetyl-alpha-D-glucosamine 1-phosphate. Acetyl-CoA + alpha-D-Glucosamine 1-phosphate <=> CoA + N-Acetyl-alpha-D-glucosamine 1-phosphate (R05332, EC 2.3.1.157). Catalysed by bifunctional UDP-N-acetylglucosamine pyrophosphorylase / glucosamine-1-phosphate N-acetyltransferase: MS2017_2168.
Step 4: N-Acetyl-alpha-D-glucosamine 1-phosphate => UDP-N-acetyl-alpha-D-glucosamine. UTP + N-Acetyl-alpha-D-glucosamine 1-phosphate <=> Diphosphate + UDP-N-acetyl-alpha-D-glucosamine (R00416, EC 2.7.7.23). Catalysed by bifunctional UDP-N-acetylglucosamine pyrophosphorylase / glucosamine-1-phosphate N-acetyltransferase: MS2017_2168.
Step 5: UDP-N-acetyl-alpha-D-glucosamine => UDP-N-acetyl-3-(1-carboxyvinyl)-D-glucosamine. Phosphoenolpyruvate + UDP-N-acetyl-alpha-D-glucosamine <=> UDP-N-acetyl-3-(1-carboxyvinyl)-D-glucosamine + Orthophosphate (R00660, EC 2.5.1.7). Catalysed by UDP-N-acetylglucosamine 1-carboxyvinyltransferase: MS2017_0955.
Step 6: UDP-N-acetyl-3-(1-carboxyvinyl)-D-glucosamine => UDP-N-acetylmuramate. UDP-N-acetylmuramate + NAD+ <=> UDP-N-acetyl-3-(1-carboxyvinyl)-D-glucosamine + NADH + H+ (R03191, EC 1.3.1.98). Catalysed by UDP-N-acetylmuramate dehydrogenase: MS2017_0578. Alternatively: UDP-N-acetylmuramate + NADP+ <=> UDP-N-acetyl-3-(1-carboxyvinyl)-D-glucosamine + NADPH + H+ (R03192, EC 1.3.1.98). Catalysed by UDP-N-acetylmuramate dehydrogenase: MS2017_0578.

## Reaction sequence 2
Step 1: Sedoheptulose 7-phosphate <=> D-glycero-beta-D-manno-Heptose 7-phosphate (R05645, EC 5.3.1.28). Catalysed by D-sedoheptulose 7-phosphate isomerase: MS2017_1304, MS2017_2034.
Step 2: D-glycero-beta-D-manno-Heptose 7-phosphate => D-glycero-beta-D-manno-Heptose 1,7-bisphosphate. ATP + D-glycero-beta-D-manno-Heptose 7-phosphate <=> ADP + D-glycero-beta-D-manno-Heptose 1,7-bisphosphate (R05646, EC 2.7.1.167). Catalysed by D-beta-D-heptose 7-phosphate kinase / D-beta-D-heptose 1-phosphate adenosyltransferase: MS2017_1305.
Step 3: D-glycero-beta-D-manno-Heptose 1,7-bisphosphate => D-glycero-beta-D-manno-Heptose 1-phosphate. D-glycero-beta-D-manno-Heptose 1,7-bisphosphate + H2O <=> D-glycero-beta-D-manno-Heptose 1-phosphate + Orthophosphate (R05647, EC 3.1.3.82). Catalysed by D-glycero-D-manno-heptose 1,7-bisphosphate phosphatase: MS2017_1288.
Step 4: D-glycero-beta-D-manno-Heptose 1-phosphate => ADP-D-glycero-beta-D-manno-heptose. ATP + D-glycero-beta-D-manno-Heptose 1-phosphate <=> Diphosphate + ADP-D-glycero-beta-D-manno-heptose (R05644, EC 2.7.7.70). Catalysed by D-beta-D-heptose 7-phosphate kinase / D-beta-D-heptose 1-phosphate adenosyltransferase: MS2017_1305.
Step 5: ADP-D-glycero-beta-D-manno-heptose <=> ADP-L-glycero-beta-D-manno-heptose (R05176, EC 5.1.3.20). Catalysed by ADP-L-glycero-D-manno-heptose 6-epimerase: MS2017_1306.

## Reaction sequence 3
Step 1: D-Ribulose 5-phosphate => D-Arabinose 5-phosphate. D-Arabinose 5-phosphate <=> D-Ribulose 5-phosphate (R01530, EC 5.3.1.13). Catalysed by arabinose-5-phosphate isomerase: MS2017_1858.
Step 2: D-Arabinose 5-phosphate => 3-Deoxy-D-manno-octulosonate 8-phosphate. 3-Deoxy-D-manno-octulosonate 8-phosphate + Orthophosphate <=> Phosphoenolpyruvate + D-Arabinose 5-phosphate + H2O (R03254, EC 2.5.1.55). Catalysed by 2-dehydro-3-deoxyphosphooctonate aldolase (KDO 8-P synthase): MS2017_1684.
Step 3: 3-Deoxy-D-manno-octulosonate 8-phosphate => 3-Deoxy-D-manno-octulosonate. 3-Deoxy-D-manno-octulosonate 8-phosphate + H2O <=> 3-Deoxy-D-manno-octulosonate + Orthophosphate (R03350, EC 3.1.3.45). Catalysed by 3-deoxy-D-manno-octulosonate 8-phosphate phosphatase (KDO 8-P phosphatase): MS2017_2140.
Step 4: 3-Deoxy-D-manno-octulosonate => CMP-3-deoxy-D-manno-octulosonate. CTP + 3-Deoxy-D-manno-octulosonate <=> Diphosphate + CMP-3-deoxy-D-manno-octulosonate (R03351, EC 2.7.7.38). Catalysed by 3-deoxy-manno-octulosonate cytidylyltransferase (CMP-KDO synthetase): MS2017_1716.

## Reaction sequence 4
Step 1: 1,6-Anhydro-N-acetyl-beta-muramate => N-Acetylmuramic acid 6-phosphate. ATP + 1,6-Anhydro-N-acetyl-beta-muramate + H2O <=> ADP + N-Acetylmuramic acid 6-phosphate (R12755, EC 2.7.1.170). Catalysed by anhydro-N-acetylmuramic acid kinase: MS2017_0020.
Step 2: N-Acetylmuramic acid 6-phosphate => N-Acetylmuramate. N-Acetylmuramic acid 6-phosphate + H2O <=> N-Acetylmuramate + Orthophosphate (R11785, EC 3.1.3.105). Catalysed by N-acetyl-D-muramate 6-phosphate phosphatase: MS2017_1221.
Step 3: N-Acetylmuramate => N-Acetylmuramic acid alpha-1-phosphate. N-Acetylmuramate + ATP <=> N-Acetylmuramic acid alpha-1-phosphate + ADP (R11024, EC 2.7.1.221). Catalysed by N-acetylmuramate 1-kinase: MS2017_0846.
Step 4: N-Acetylmuramic acid alpha-1-phosphate => UDP-N-acetylmuramate. N-Acetylmuramic acid alpha-1-phosphate + UTP <=> UDP-N-acetylmuramate + Diphosphate (R11025, EC 2.7.7.99). Catalysed by N-acetyl-alpha-D-muramate 1-phosphate uridylyltransferase: MS2017_0845.

## Reaction sequence 5 (genes listed for only part of it)
Step 1: alpha-D-Glucose => alpha-D-Glucose 6-phosphate. Reaction R01786 or R02189. No gene is listed for this step.
Step 2: alpha-D-Glucose 6-phosphate => D-Glucose 1-phosphate. D-Glucose 1-phosphate <=> alpha-D-Glucose 6-phosphate (R00959, EC 5.4.2.2). Catalysed by phosphomannomutase / phosphoglucomutase: MS2017_0894.
Step 3: D-Glucose 1-phosphate => UDP-glucose. UTP + D-Glucose 1-phosphate <=> Diphosphate + UDP-glucose (R00289, EC 2.7.7.9). Catalysed by UTP--glucose-1-phosphate uridylyltransferase: MS2017_1771.

## Reaction sequence 6 (genes listed for only part of it)
Step 1: Sedoheptulose 7-phosphate <=> D-glycero-alpha-D-manno-Heptose 7-phosphate (R09769, EC 5.3.1.28). Catalysed by D-sedoheptulose 7-phosphate isomerase: MS2017_1304, MS2017_2034.
Step 2: D-glycero-alpha-D-manno-Heptose 7-phosphate => D-glycero-alpha-D-manno-Heptose 1,7-bisphosphate. Reaction R09770. No gene is listed for this step.
Step 3: D-glycero-alpha-D-manno-Heptose 1,7-bisphosphate => D-glycero-alpha-D-manno-Heptose 1-phosphate. D-glycero-alpha-D-manno-Heptose 1,7-bisphosphate + H2O <=> D-glycero-alpha-D-manno-Heptose 1-phosphate + Orthophosphate (R09771, EC 3.1.3.83). Catalysed by D-glycero-D-manno-heptose 1,7-bisphosphate phosphatase: MS2017_1288.
Step 4: D-glycero-alpha-D-manno-Heptose 1-phosphate => GDP-D-glycero-alpha-D-manno-heptose. Reaction R09772. No gene is listed for this step.

## Further reactions
- UDP-N-acetyl-alpha-D-glucosamine => UDP-2-acetamido-4-dehydro-2,6-dideoxyglucose. UDP-N-acetyl-alpha-D-glucosamine <=> UDP-2-acetamido-4-dehydro-2,6-dideoxyglucose + H2O (R10266, EC 4.2.1.135). Catalysed by UDP-N-acetylglucosamine 4,6-dehydratase: MS2017_1272.
- CDP-4-dehydro-6-deoxy-D-glucose => CDP-4-dehydro-3,6-dideoxy-D-glucose. CDP-4-dehydro-3,6-dideoxy-D-glucose + NAD+ + H2O <=> CDP-4-dehydro-6-deoxy-D-glucose + NADH + H+ (R03391, EC 1.17.1.1). Catalysed by CDP-4-dehydro-6-deoxyglucose reductase, E3: MS2017_0572, MS2017_1085.
- CDP-4-dehydro-6-deoxy-D-glucose => CDP-4-dehydro-3,6-dideoxy-D-glucose. CDP-4-dehydro-3,6-dideoxy-D-glucose + NADP+ + H2O <=> CDP-4-dehydro-6-deoxy-D-glucose + NADPH + H+ (R03392, EC 1.17.1.1). Catalysed by CDP-4-dehydro-6-deoxyglucose reductase, E3: MS2017_0572, MS2017_1085.
- D-Mannose 6-phosphate <=> D-Mannose 1-phosphate (R01818, EC 5.4.2.8). Catalysed by phosphomannomutase / phosphoglucomutase: MS2017_0894.
- alpha-D-Glucose 6-phosphate <=> D-Fructose 6-phosphate (R13199, EC 5.3.1.9). Catalysed by glucose-6-phosphate isomerase: MS2017_1772.
- N-Acetyl-D-glucosamine => N-Acetyl-alpha-D-glucosamine 1-phosphate. N-Acetyl-D-glucosamine + ATP <=> N-Acetyl-alpha-D-glucosamine 1-phosphate + ADP (R08968, EC 2.7.1.162, 2.7.1.-). Catalysed by N-acetylmuramate 1-kinase: MS2017_0846.

Name of this pathway: Biosynthesis of nucleotide sugars - Bathymodiolus thermophilus thioautotrophic gill symbiont
KEGG pathway bthg01250
Class: Pathway map

## Modules complete in this genome
- CMP-KDO biosynthesis, ribulose-5P => CMP-KDO (M00063)
- ADP-LDmanHep biosynthesis, sedoheptulose-7P => ADP-LDmanHep (M00064)
- UDP-GlcNAc biosynthesis, prokaryotes, Fru-6P => UDP-GlcNAc (M00909)
- UDP-MurNAc biosynthesis, Fru-6P => UDP-MurNAc (M00995)
- UDP-MurNAc biosynthesis, anhMurNAc => UDP-MurNAc (M00996)
